GCF_002902945.1 (allons42/eBiota): Glycine, serine and threonine metabolism
Organism: an organism or community that the file does not name
6 reactions and 6 genes.
The model file names no subsystems; reactions are grouped by the subsystem or pathway that their identifiers have in BiGG, VMH, KEGG or MetaCyc, so a group may be only a fragment of its pathway.

reaction | equation | compartment | EC | gene rule | PMID
Betaine-aldehyde dehydrogenase | Betaine aldehyde + H2O + Nicotinamide adenine dinucleotide -> Glycine betaine + 2 H+ + Nicotinamide adenine dinucleotide - reduced | cytosol | 1.2.1.8 | WP_054930925.1 or WP_060603565.1 or WP_060605823.1 | -
Betaine-homocysteine S-methyltransferase | Glycine betaine + L-Homocysteine -> L-Methionine + N,N-Dimethylglycine | cytosol | 2.1.1.5 | - | -
DMGDH | Flavin adenine dinucleotide oxidized + H2O + N,N-Dimethylglycine <-> Flavin adenine dinucleotide reduced + Formaldehyde + Sarcosine | cytosol | - | - | -
Glycine-cleavage complex | Glycine + H+ + Lipoylprotein -> CO2 + S Aminomethyldihydrolipoylprotein | cytosol | 1.4.4.2 | WP_060605859.1 | -
Dihydrolipoamide dehydrogenase | Nicotinamide adenine dinucleotide + Dihydrolipoyl carrier protein LarG -> H+ + Nicotinamide adenine dinucleotide - reduced + Lipoyl carrier protein LarG | cytosol | - | WP_060608615.1 | -
2-Oxobutanoate dehydrogenase, cytosolic | 2-Oxobutanoate + Coenzyme A + Nicotinamide adenine dinucleotide -> CO2 + Nicotinamide adenine dinucleotide - reduced + Propanoyl-CoA | cytosol | - | WP_054930624.1 or (WP_054930624.1 and WP_060608615.1) | -